all_models_refined (auz107/DS_Lab): Methionine Metabolism
Organism: Mus musculus
5 reactions and 11 genes.

- S-Adenosyl-L-homocysteine + H2O <=> Adenosine + L-Homocysteine in the cytosol. AHC, encoded by (Ahcy) or (Ahcyl1) or (Ahcyl1).
- L-Homocysteine + L-Serine => L-Cystathionine + H2O in the cytosol. Cystathionine beta synthase (EC 4.2.1.22), encoded by Cbs.
- 5-Methyltetrahydrofolate + L-Homocysteine => H+ + L-Methionine + 5,6,7,8-Tetrahydrofolate in the cytosol. Methionine synthase (EC 2.1.1.13), encoded by Mtr.
- ATP C10H12N5O13P3 + H2O + L-Methionine => S-Adenosyl-L-methionine + Phosphate + Diphosphate in the cytosol. Methionine adenosyltransferase (EC 2.5.1.6), encoded by (Mat1a) or (Mat2b and Mat2a) or (Mat2b and Mat2a).
- S-Adenosyl-L-methionine + DNA => S-Adenosyl-L-homocysteine + DNA 5-methylcytosine + H+ in the nucleus. DNA (cytosine-5-)-methyltransferase, nucleus (EC 2.1.1.37), encoded by (Trdmt1) or (Dnmt3a) or (Trdmt1) or (Trdmt1) or (Dnmt3a) or (Dnmt3b) or (Trdmt1) or (Dnmt3b) or (Dnmt3b) or (Dnmt3a) or (Dnmt1) or (Trdmt1) or (Dnmt3b) or (Dnmt3a) or (Trdmt1).